Propanoate metabolism in an organism or community that the file does not name
Subsystem of P3_C4 (Mvgnu/glyclact), a genome-scale metabolic model of an organism or community that the file does not name. It holds 6 reactions and 3 genes.
The model file names no subsystems; reactions are grouped by the subsystem or pathway that their identifiers have in BiGG, VMH, KEGG or MetaCyc, so a group may be only a fragment of its pathway.

1. Acetyl-CoA synthase (propionate) (ACS2), EC 6.2.1.17
   ATP + CoA + Propionate (n-C3:0) -> AMP + Propanoyl-CoA + Diphosphate  (cytosol)
   Genes: ACBEEBDG_02937 or ACBEEBDG_03393

2. PACPT_1
   CoA + Propionyladenylate <-> AMP + Propanoyl-CoA  (cytosol)
   Genes: ACBEEBDG_03393

3. Propionyl-CoA carboxylase (PPCOAC), EC 6.4.1.3
   ATP + Bicarbonate + Propanoyl-CoA -> ADP + H+ + (S)-Methylmalonyl-CoA + Phosphate  (cytosol)
   Genes: ACBEEBDG_03394

4. PPNDH2
   FAD + Propanoyl-CoA <-> FADH2 + Propenoyl-CoA  (cytosol)

5. APAT_1
   ATP + Propionate (n-C3:0) <-> Propionyladenylate + Diphosphate  (cytosol)
   Genes: ACBEEBDG_03393

6. (S)-Methylmalonate semialdehyde:NAD+ oxidoreductase (CoA-propanoylating) (MMTSAO), EC 1.2.1.27
   CoA + (S)-Methylmalonate semialdehyde + NAD+ -> CO2 + NADH + Propanoyl-CoA  (cytosol)

Genes: ACBEEBDG_02937, ACBEEBDG_03393, ACBEEBDG_03394